Model Exported from COBRA Toolbox (jensenlab/BacterAI): Phenylalanine, tyrosine and tryptophan biosynthesis
Organism: an organism or community that the file does not name
15 reactions and 16 genes.
The model file names no subsystems; reactions are grouped by the subsystem or pathway that their identifiers have in BiGG, VMH, KEGG or MetaCyc, so a group may be only a fragment of its pathway.

1. Phosphoenolpyruvate:D-erythrose-4-phosphate (R01826), EC 2.5.1.54
   H2O + Phosphoenolpyruvate + D-Erythrose4-phosphate => Phosphate + 2-Dehydro-3-deoxy-D-arabino-heptonate 7-phosphate  (cytosol)
   Genes: SSA_0544 and SSA_0546

2. 2-Dehydro-3-deoxy-D-arabino-heptonate 7-phosphate phosphate-lyase (R03083), EC 4.2.3.4
   2-Dehydro-3-deoxy-D-arabino-heptonate 7-phosphate => Phosphate + 5-Dehydroquinate  (cytosol)
   Genes: SSA_1468

3. 3-Dehydroquinate hydro-lyase (R03084), EC 4.2.1.10
   5-Dehydroquinate => H2O + 3-Dehydroshikimate  (cytosol)
   Genes: SSA_1470

4. Shikimate:NADP+ 5-oxidoreductase (R02413), EC 1.1.1.25
   NADPH + H+ + 3-Dehydroshikimate => NADP + Shikimate  (cytosol)
   Genes: SSA_1469

5. ATP:shikimate 3-phosphotransferase (R02412), EC 2.7.1.71
   ATP + Shikimate => ADP + H+ + 3-phosphoshikimate  (cytosol)
   Genes: SSA_1463

6. Phosphoenolpyruvate:3-phosphoshikimate (R03460), EC 2.5.1.19
   Phosphoenolpyruvate + 3-phosphoshikimate <=> Phosphate + 5-O-(1-Carboxyvinyl)-3-phosphoshikimate  (cytosol)
   Genes: SSA_1464

7. 5-O-(1-Carboxyvinyl)-3-phosphoshikimate phosphate-lyase (R01714), EC 4.2.3.5
   5-O-(1-Carboxyvinyl)-3-phosphoshikimate => Phosphate + Chorismate  (cytosol)
   Genes: SSA_1467

8. Chorismate pyruvate-lyase (amino-accepting) (R00985), EC 4.1.3.27
   Ammonium + Chorismate => H2O + Pyruvate + H+ + Anthranilate  (cytosol)
   Genes: SSA_0632 and SSA_0633

9. N-(5-Phospho-D-ribosyl)anthranilate:pyrophosphate (R01073), EC 2.4.2.18
   Anthranilate + PRPP => PPi + H+ + N-5-phosphoribosyl-anthranilate  (cytosol)
   Genes: SSA_0634

10. N-(5-Phospho-beta-D-ribosyl)anthranilate ketol-isomerase (R03509), EC 5.3.1.24
   N-5-phosphoribosyl-anthranilate => 1-(2-carboxyphenylamino)-1-deoxyribulose 5-phosphate  (cytosol)
   Genes: SSA_0636

11. 1-(2-Carboxyphenylamino)-1-deoxy-D-ribulose-5-phosphate (R03508), EC 4.1.1.48
   H+ + 1-(2-carboxyphenylamino)-1-deoxyribulose 5-phosphate => H2O + CO2 + Indoleglycerol phosphate  (cytosol)
   Genes: SSA_0635

12. Chorismate pyruvate-lyase (amino-accepting) (R00986), EC 4.1.3.27
   L-Glutamine + Chorismate => Pyruvate + L-Glutamate + H+ + Anthranilate  (cytosol)
   Genes: SSA_0632 and SSA_0633

13. Chorismate pyruvatemutase (R01715), EC 5.4.99.5
   Chorismate => Prephenate  (cytosol)
   Genes: SSA_1268

14. Prephenate hydro-lyase (decarboxylating) (R01373), EC 4.2.1.51
   H+ + Prephenate => H2O + CO2 + Phenylpyruvate  (cytosol)
   Genes: SSA_1462

15. Prephenate:NAD+ oxidoreductase(decarboxylating) (R01728), EC 1.3.1.12
   NAD + Prephenate => NADH + CO2 + p-hydroxyphenylpyruvate  (cytosol)
   Genes: SSA_1466

Genes: SSA_0632, SSA_0633, SSA_0634, SSA_1462, SSA_1467, SSA_1268, SSA_1466, SSA_0544, SSA_0546, SSA_1463, SSA_1469, SSA_1468, SSA_1470, SSA_1464, SSA_0635, SSA_0636